L-ascorbate degradation II (bacterial, aerobic) in an organism or community that the file does not name
Subsystem of output_pathwaytools_LF82 (PaulineGHG/aucomana), a genome-scale metabolic model of an organism or community that the file does not name. It holds 7 reactions and 9 genes.

1. L-ribulose-5-phosphate 3-epimerase ulae
   L-xylulose 5-phosphate => L-ribulose 5-phosphate  (cytosol)
   Genes: (LF82_2376) or (LF82_2129)

2. L-ribulose-5-phosphate 4-epimerase ulaF
   L-ribulose 5-phosphate <=> D-xylulose 5-phosphate  (cytosol)
   Genes: (LF82_2127) or (LF82_2377) or (LF82_0108)

3. L-Ascorbate:hydrogen-peroxide oxidoreductase
   2 L-ascorbate + hydrogen peroxide => L-ascorbate + dehydroascorbate + 2 H2O  (cytosol)

4. L-Dehydroascorbate lactonohydrolase
   dehydroascorbate + H2O => 2,3-didehydro-L-gulonate  (cytosol)

5. 2,3-diketo-L-gulonate reductase
   H+ + 2,3-didehydro-L-gulonate + NADH => 3-dehydro-L-gulonate + NAD+  (cytosol)
   Genes: LF82_3339

6. L-xylulose/3-keto-L-gulonate kinase
   3-dehydro-L-gulonate + ATP => H+ + 3-dehydro-L-gulonate 6-phosphate + ADP  (cytosol)
   Genes: LF82_1250

7. 3-keto-L-gulonate-6-phosphate decarboxylase ulad
   H+ + 3-dehydro-L-gulonate 6-phosphate => L-xylulose 5-phosphate + CO2  (cytosol)
   Genes: (LF82_2128) or (LF82_2375)